Cardiolipin Biosynthesis CL(a-13:0/i-17:0/a-25:0/a-13:0)[rac] (SMP0452581)

Organism: Homo sapiens
Category: Metabolite Pathway / Metabolic

Description
Cardiolipin (CL) is an important component of the inner mitochondrial membrane where it constitutes about 20% of the total lipid composition. It is essential for the optimal function of numerous enzymes that are involved in mitochondrial energy metabolism (Wikipedia). Cardiolipin biosynthesis occurs mainly in the mitochondria, but there also exists an alternative synthesis route for CDP-diacylglycerol that takes place in the endoplasmic reticulum. This second route may supplement this pathway. All membrane-localized enzymes are coloured dark green in the image. First, dihydroxyacetone phosphate (or glycerone phosphate) from glycolysis is used by the cytosolic enzyme glycerol-3-phosphate dehydrogenase [NAD(+)] to synthesize sn-glycerol 3-phosphate. Second, the mitochondrial outer membrane enzyme glycerol-3-phosphate acyltransferase esterifies an acyl-group to the sn-1 position of sn-glycerol 3-phosphate to form 1-acyl-sn-glycerol 3-phosphate (lysophosphatidic acid or LPA). Third, the enzyme 1-acyl-sn-glycerol-3-phosphate acyltransferase converts LPA into phosphatidic acid (PA or 1,2-diacyl-sn-glycerol 3-phosphate) by esterifying an acyl-group to the sn-2 position of the glycerol backbone. PA is then transferred to the inner mitochondrial membrane to continue cardiolipin synthesis. Fourth, magnesium-dependent phosphatidate cytidylyltransferase catalyzes the conversion of PA into CDP-diacylglycerol. Fifth, CDP-diacylglycerol--glycerol-3-phosphate 3-phosphatidyltransferase synthesizes phosphatidylglycerophosphate (PGP). Sixth, phosphatidylglycerophosphatase and protein-tyrosine phosphatase dephosphorylates PGP to form phosphatidylglycerol (PG). Last, cardiolipin synthase catalyzes the synthesis of cardiolipin by transferring a phosphatidyl group from a second CDP-diacylglycerol to PG. It requires a divalent metal cation cofactor.

Proteins
Glycerol-3-phosphate dehydrogenase [NAD(+)], cytoplasmic (GPD1, P21695); 1-Acyl-sn-glycerol-3-phosphate acyltransferase epsilon (AGPAT5, Q9NUQ2); Phosphatidate cytidylyltransferase 2 (CDS2, O95674); CDP-diacylglycerol--glycerol-3-phosphate 3-phosphatidyltransferase, mitochondrial (PGS1, Q32NB8); Phosphatidylglycerophosphatase and protein-tyrosine phosphatase 1 (PTPMT1, Q8WUK0); Cardiolipin synthase (CRLS1, Q9UJA2); Glycerol-3-phosphate acyltransferase

Genes in the diagram
GPAM

Metabolites
Anteisotridecanoyl-CoA; CDP-DG(a-13:0/i-17:0); CDP-DG(a-25:0/a-13:0); Coenzyme A; Cytidine monophosphate; Cytidine triphosphate; Dihydroxyacetone phosphate; Glycerol 3-phosphate; Hydrogen Ion; Isoheptadecanoyl-CoA; LysoPA(a-13:0/0:0); NAD; NADH; PA(a-13:0/i-17:0); PG(16:0/16:0); PGP(a-13:0/i-17:0); Phosphate; Pyrophosphate; Water

Reactions among these elements
1. Dihydroxyacetone phosphate + NADH => Glycerol 3-phosphate + NAD; catalyst: Glycerol-3-phosphate dehydrogenase [NAD(+)], cytoplasmic (GPD1)
2. Anteisotridecanoyl-CoA + Glycerol 3-phosphate => Coenzyme A + LysoPA(a-13:0/0:0); catalyst: Glycerol-3-phosphate acyltransferase (GPAM)
3. LysoPA(a-13:0/0:0) + Isoheptadecanoyl-CoA => PA(a-13:0/i-17:0) + Coenzyme A; catalyst: 1-Acyl-sn-glycerol-3-phosphate acyltransferase epsilon (AGPAT5)
4. Cytidine triphosphate + PA(a-13:0/i-17:0) => Pyrophosphate + CDP-DG(a-13:0/i-17:0); catalyst: Phosphatidate cytidylyltransferase 2 (CDS2)
5. CDP-DG(a-13:0/i-17:0) + Glycerol 3-phosphate => PGP(a-13:0/i-17:0) + Cytidine monophosphate; catalyst: CDP-diacylglycerol--glycerol-3-phosphate 3-phosphatidyltransferase, mitochondrial (PGS1)

References
PMID 16678169, PMID 21173190, PMID 22409430, PMID 18238778, PMID 24549054, PMID 7772607, PMID 14702039, PMID 17974005